# Biosynthesis of nucleotide sugars - Fructilactobacillus hinvesii
KEGG pathway fhin01250
Organism: Fructilactobacillus hinvesii (Prokaryotes > Bacteria > Bacilli > Fructilactobacillus)
Projected from a reference pathway through KEGG orthologs, so not all of it need apply to this organism.
Class: Pathway map

## UDP-MurNAc biosynthesis, Fru-6P => UDP-MurNAc (module M00995, complete in this genome)
(1) D-Fructose 6-phosphate => D-Glucosamine 6-phosphate. L-Glutamine + D-Fructose 6-phosphate <=> L-Glutamate + D-Glucosamine 6-phosphate (R00768, EC 2.6.1.16). Catalysed by glutamine---fructose-6-phosphate transaminase (isomerizing): glmS (M3M39_06650).
(2) D-Glucosamine 6-phosphate => alpha-D-Glucosamine 1-phosphate. alpha-D-Glucosamine 1-phosphate <=> D-Glucosamine 6-phosphate (R02060, EC 5.4.2.10). Catalysed by phosphoglucosamine mutase: glmM (M3M39_06655).
(3) alpha-D-Glucosamine 1-phosphate => N-Acetyl-alpha-D-glucosamine 1-phosphate. Acetyl-CoA + alpha-D-Glucosamine 1-phosphate <=> CoA + N-Acetyl-alpha-D-glucosamine 1-phosphate (R05332, EC 2.3.1.157). Catalysed by bifunctional UDP-N-acetylglucosamine pyrophosphorylase / glucosamine-1-phosphate N-acetyltransferase: glmU (M3M39_07330).
(4) N-Acetyl-alpha-D-glucosamine 1-phosphate => UDP-N-acetyl-alpha-D-glucosamine. UTP + N-Acetyl-alpha-D-glucosamine 1-phosphate <=> Diphosphate + UDP-N-acetyl-alpha-D-glucosamine (R00416, EC 2.7.7.23). Catalysed by bifunctional UDP-N-acetylglucosamine pyrophosphorylase / glucosamine-1-phosphate N-acetyltransferase: glmU.
(5) UDP-N-acetyl-alpha-D-glucosamine => UDP-N-acetyl-3-(1-carboxyvinyl)-D-glucosamine. Phosphoenolpyruvate + UDP-N-acetyl-alpha-D-glucosamine <=> UDP-N-acetyl-3-(1-carboxyvinyl)-D-glucosamine + Orthophosphate (R00660, EC 2.5.1.7). Catalysed by UDP-N-acetylglucosamine 1-carboxyvinyltransferase: murA (M3M39_06235), M3M39_07295.
(6) UDP-N-acetyl-3-(1-carboxyvinyl)-D-glucosamine => UDP-N-acetylmuramate. UDP-N-acetylmuramate + NAD+ <=> UDP-N-acetyl-3-(1-carboxyvinyl)-D-glucosamine + NADH + H+ (R03191, EC 1.3.1.98). Catalysed by UDP-N-acetylmuramate dehydrogenase: murB (M3M39_06675). Alternatively: UDP-N-acetylmuramate + NADP+ <=> UDP-N-acetyl-3-(1-carboxyvinyl)-D-glucosamine + NADPH + H+ (R03192, EC 1.3.1.98). Catalysed by UDP-N-acetylmuramate dehydrogenase: murB.

## UDP-Glc biosynthesis, Glc => UDP-Glc (module M00549, complete in this genome)
(1) alpha-D-Glucose => alpha-D-Glucose 6-phosphate. ATP + alpha-D-Glucose <=> ADP + alpha-D-Glucose 6-phosphate (R01786, EC 2.7.1.2). Catalysed by glucokinase: M3M39_05465.
(2) alpha-D-Glucose 6-phosphate => D-Glucose 1-phosphate. D-Glucose 1-phosphate <=> alpha-D-Glucose 6-phosphate (R00959, EC 5.4.2.2). Catalysed by phosphoglucomutase: M3M39_00540.
(3) D-Glucose 1-phosphate => UDP-glucose. UTP + D-Glucose 1-phosphate <=> Diphosphate + UDP-glucose (R00289, EC 2.7.7.9). Catalysed by UTP--glucose-1-phosphate uridylyltransferase: galU (M3M39_00745).

## UDP-Galf biosynthesis, UDP-Glc => UDP-Galf (module M01004, complete in this genome)
(1) UDP-glucose <=> UDP-alpha-D-galactose (R00291, EC 5.1.3.2). Catalysed by UDP-glucose 4-epimerase: galE (M3M39_00530).
(2) UDP-alpha-D-galactose <=> UDP-alpha-D-galactofuranose (R00505, EC 5.4.99.9). Catalysed by UDP-galactopyranose mutase: glf (M3M39_00675).

## Further reactions
- D-Fructose 6-phosphate <=> D-Mannose 6-phosphate. D-Mannose 6-phosphate <=> D-Fructose 6-phosphate (R00772, EC 5.3.1.8). Catalysed by mannose-6-phosphate isomerase: M3M39_02785.
- alpha-D-Glucose 6-phosphate <=> D-Fructose 6-phosphate (R13199, EC 5.3.1.9). Catalysed by glucose-6-phosphate isomerase: M3M39_06480.
- UDP-L-arabinose <=> UDP-L-arabinofuranose (R09009, EC 5.4.99.9). Catalysed by UDP-galactopyranose mutase: glf.
- D-Fructose => D-Fructose 6-phosphate. ATP + D-Fructose <=> ADP + D-Fructose 6-phosphate (R00760, EC 2.7.1.4). Catalysed by fructokinase: M3M39_06485.

## Modules complete in this genome
- UDP-Glc biosynthesis, Glc => UDP-Glc (M00549)
- UDP-GlcNAc biosynthesis, prokaryotes, Fru-6P => UDP-GlcNAc (M00909)
- UDP-MurNAc biosynthesis, Fru-6P => UDP-MurNAc (M00995)
- UDP-Galf biosynthesis, UDP-Glc => UDP-Galf (M01004)
